genome-scale metabolic model for Pseudomonas aeruginosa PAO1 (medeirosfilho1/Integration-paeruginosa): Phenylalanine, tyrosine and tryptophan biosynthesis
Organism: Pseudomonas aeruginosa PAO1
13 reactions and 17 genes.

reaction | equation | compartment | EC | gene rule | PMID
5-O-(1-Carboxyvinyl)-3-phosphoshikimate phosphate-lyase | 5-O--1-Carboxyvinyl-3-phosphoshikimate => Phosphate + H+ + Chorismate | cytosol | 4.2.3.5 | aroC [PA1681] | -
Chorismate pyruvatemutase | Chorismate => Prephenate | cytosol | 5.4.99.5 | (pheA [PA3166]) or (PA5184) | -
Prephenate hydro-lyase (decarboxylating) | H+ + Prephenate => H2O + CO2 + Phenylpyruvate | cytosol | 4.2.1.51, 4.2.1.91 | (pheA [PA3166]) or (pheC [PA3475]) | -
Prephenate:NAD+ oxidoreductase(decarboxylating) | NAD + Prephenate => NADH + CO2 + p-hydroxyphenylpyruvate | cytosol | 1.3.1.12 | PA3164 | -
Prephenate:NADP+ oxidoreductase(decarboxylating) | NADP + Prephenate => NADPH + CO2 + p-hydroxyphenylpyruvate | cytosol | 1.3.1.13 | PA3164 | -
Phosphoenolpyruvate:3-phosphoshikimate | Phosphate + H+ + 5-O--1-Carboxyvinyl-3-phosphoshikimate <=> Phosphoenolpyruvate + 3-phosphoshikimate | cytosol | 2.5.1.19 | pheA [PA3166] | -
Phosphoenolpyruvate:D-erythrose-4-phosphate | H2O + Phosphoenolpyruvate + D-Erythrose4-phosphate => Phosphate + H+ + DAHP | cytosol | 2.5.1.54, 4.1.2.15 | (PA1750) or (phzC2 [PA1901]) or (PA2843) or (PA2943) or (phzC1 [PA4212]) | -
2-Dehydro-3-deoxy-D-arabino-heptonate 7-phosphate phosphate-lyase | DAHP => Phosphate + H+ + 5-Dehydroquinate | cytosol | 4.2.3.4 | aroB [PA5038] | -
3-Dehydroquinate hydro-lyase | H2O + 3-Dehydroshikimate <=> 5-Dehydroquinate | cytosol | 4.2.1.10 | (aroQ2 [PA0245]) or (aroQ1 [PA4846]) | -
Quinate:NAD+ 5-oxidoreductase | NAD + Quinate <=> NADH + H+ + 5-Dehydroquinate | cytosol | 1.1.1.24, 1.1.1.282 | aroE [PA0025] | -
ATP:shikimate 3-phosphotransferase | ATP + Shikimate => ADP + 3-phosphoshikimate | cytosol | 2.7.1.71 | aroK [PA5039] | -
Shikimate:NADP+ 5-oxidoreductase | NADPH + H+ + 3-Dehydroshikimate <=> NADP + Shikimate | cytosol | 1.1.1.25, 1.1.1.282 | (aroE [PA0025]) or (PA0244) | -
shikimate:NAD+ 3-oxidoreductase | NAD + Shikimate => NADH + H+ + 3-Dehydroshikimate | cytosol | 1.1.1.-, 1.1.1.282 | null | -